Path2Models BMID000000140826: Riboflavin metabolism
Organism: Halothiobacillus neapolitanus (strain ATCC 23641 / c2)
12 reactions and 12 genes.
The model assigns no subsystems; reactions are grouped by the KEGG pathway of their KEGG reaction, so a group may be only a fragment of its pathway. Arrows are two-way because the pipeline did not curate directions.

- H(+) + ATP + flavin mononucleotide ⇌ diphosphate(3-) + FAD in the intracellular. ATP:FMN adenylyltransferase (EC 2.7.7.2), encoded by Hneap_0200 or MetaCyc_GIVV_202_MONOMER.
- 3 H2O + GTP ⇌ 2 H(+) + diphosphate(3-) + formate + 2,5-diamino-4-hydroxy-6-(5-phosphonatoribosylamino)pyrimidine(3-) in the intracellular. GTP 7,8-8,9-dihydrolase (diphosphate-forming) (EC 3.5.4.25), encoded by Hneap_1867 or MetaCyc_GIVV_1913_MONOMER.
- H(+) + H2O + 2,5-diamino-4-hydroxy-6-(5-phosphonatoribosylamino)pyrimidine(3-) ⇌ NH4(+) + 5-amino-6-(5-phospho-D-ribosylamino)uracil in the intracellular. 2,5-Diamino-6-hydroxy-4-(5-phosphoribosylamino)-pyrimidine 2-aminohydrolase (EC 3.5.4.26), encoded by Hneap_1869 or MetaCyc_GIVV_1915_MONOMER.
- H(+) + 5-amino-6-(5-phospho-D-ribosylamino)uracil + NADPH ⇌ 5-amino-6-(5-phospho-D-ribitylamino)uracil + NADP(+) in the intracellular. 5-amino-6-(5-phosphoribitylamino)uracil:NADP+ 1'-oxidoreductase (EC 1.1.1.193), encoded by Hneap_1869 or MetaCyc_GIVV_1915_MONOMER.
- 5-amino-6-(D-ribitylamino)uracil + phosphate ⇌ 5-amino-6-(5-phospho-D-ribitylamino)uracil + H2O in the intracellular. R07280 (EC 3.1.3.-), no gene assigned.
- 2 H(+) + flavin mononucleotide + NADPH ⇌ FMNH2 + NADP(+) in the intracellular. FMNH2:NADP+ oxidoreductase (EC 1.5.1.-, 1.5.1.29, 1.5.1.38, 1.5.1.39), encoded by MetaCyc_GIVV_1524_MONOMER.
- 2 H(+) + NADH(2-) + flavin mononucleotide ⇌ FMNH2 + NAD(+) in the intracellular. FMNH2:NAD+ oxidoreductase (EC 1.5.1.-, 1.5.1.29, 1.5.1.39, 1.5.1.41, 1.5.1.42), encoded by MetaCyc_GIVV_1767_MONOMER.
- H(+) + 1-deoxy-L-glycero-tetrulose 4-phosphate + formate ⇌ D-ribulose 5-phosphate(2-) in the intracellular. D-ribulose 5-phosphate formate-lyase (L-3,4-dihydroxybutan-2-one 4-phosphate-forming) (EC 4.1.99.12), encoded by Hneap_1867 or MetaCyc_GIVV_1913_MONOMER.
- H(+) + flavin mononucleotide + ADP ⇌ riboflavin + ATP in the intracellular. ATP:riboflavin 5'-phosphotransferase (EC 2.7.1.26), encoded by Hneap_0200 or MetaCyc_GIVV_202_MONOMER.
- H(+) + riboflavin + 5-amino-6-(D-ribitylamino)uracil ⇌ H(+) + 2 6,7-dimethyl-8-(1-D-ribityl)lumazine in the intracellular. 6,7-Dimethyl-8-(1-D-ribityl)lumazine:6,7-dimethyl-8-(1-D-ribityl)lumazine 2,3-butanediyltransferase (EC 2.5.1.9), encoded by Hneap_1868 or MetaCyc_GIVV_1912_MONOMER or MetaCyc_GIVV_1914_MONOMER.
- H(+) + 6,7-dimethyl-8-(1-D-ribityl)lumazine + 2 H2O + phosphate ⇌ H(+) + 1-deoxy-L-glycero-tetrulose 4-phosphate + 5-amino-6-(D-ribitylamino)uracil in the intracellular. 5-amino-6-(D-ribitylamino)uracil butanedionetransferase (EC 2.5.1.78, 2.5.1.9), encoded by Hneap_1866 or MetaCyc_GIVV_1912_MONOMER.
- H(+) + CDP + flavin mononucleotide ⇌ riboflavin + CTP(3-) in the intracellular. CTP:riboflavin 5'-phosphotransferase (EC 2.7.1.161), encoded by Hneap_0200.